One subsystem of NT5019 (franciscozorrilla/melanie_screen_GEMs), a genome-scale metabolic model of an organism or community that the file does not name: 28 reactions and 20 genes.
The model file names no subsystems; reactions are grouped by the subsystem or pathway that their identifiers have in BiGG, VMH, KEGG or MetaCyc, so a group may be only a fragment of its pathway.

reaction | equation | compartment | EC | gene rule | PMID
Cadmium (+2) transport in via permease (no H+) | Cadmium [periplasm] => Cadmium [cytosol] | several | - | - | -
Chloride transport out via proton antiport (2:1) (periplasm) | H+ [cytosol] + 2 Chloride [periplasm] => 2 Chloride [cytosol] + H+ [periplasm] | several | - | NZ_CP085932_1_2455 | -
Iron (II) transport via ABC system (periplasm) | ATP [cytosol] + H2O [cytosol] + Fe2+ [periplasm] => ADP [cytosol] + Fe2+ [cytosol] + H+ [cytosol] + Phosphate [cytosol] | several | - | NZ_CP085932_1_1026 | -
Iron transport from ferric-dicitrate via ABC system (periplasm) | ATP [cytosol] + H2O [cytosol] + Fe(III)dicitrate [periplasm] => ADP [cytosol] + 2 Citrate [cytosol] + Fe3+ [cytosol] + H+ [cytosol] + Phosphate [cytosol] | several | - | NZ_CP085932_1_635 | -
Fe-enterobactin transport via ABC system (periplasm) | ATP [cytosol] + H2O [cytosol] + Fe-enterobactin [periplasm] => ADP [cytosol] + Fe-enterobactin [cytosol] + H+ [cytosol] + Phosphate [cytosol] | several | 3.6.3.34 | NZ_CP085932_1_635 | -
Fe-enterobactin reduction (Fe(III)-unloading) | FADH2 + 2 Fe-enterobactin => 2 Enterochelin + FAD + 2 Fe2+ + 2 H+ | cytosol | - | - | -
Enterochelin transport (secretion periplasm) | Enterochelin [periplasm] + H+ [periplasm] => H+ [cytosol] + Enterochelin [extracellular space] | several | - | NZ_CP085932_1_2266 | -
Magnesium (Mg+2) transport in/out via proton antiport (periplasm) | 2 H+ [cytosol] + Magnesium [periplasm] <=> Magnesium [cytosol] + 2 H+ [periplasm] | several | - | - | -
Magnesium (Mg+2) ABC transporter (ubtake, periplasm) | ATP [cytosol] + H2O [cytosol] + Magnesium [periplasm] => ADP [cytosol] + H+ [cytosol] + Magnesium [cytosol] + Phosphate [cytosol] | several | 3.6.3.2 | NZ_CP085932_1_1127 | -
Molybdate transport via ABC system (periplasm) | ATP [cytosol] + H2O [cytosol] + Molybdate [periplasm] => ADP [cytosol] + H+ [cytosol] + Molybdate [cytosol] + Phosphate [cytosol] | several | 3.6.3.29 | NZ_CP085932_1_1936 or NZ_CP085932_1_267 | -
Nitrious oxide transport (diffusion) | Nitrous oxide [periplasm] <=> Nitrous oxide [cytosol] | several | - | none (spontaneous) | -
Sodium transport out via proton antiport (cytoplasm to periplasm) | Sodium [cytosol] + H+ [periplasm] => H+ [cytosol] + Sodium [periplasm] | several | - | NZ_CP085932_1_1078 | -
Ammonia reversible transport (periplasm) | Ammonium [periplasm] <=> Ammonium [cytosol] | several | - | NZ_CP085932_1_984 (can also be spontaneous) | -
O2 transport via diffusion (periplasm) | O2 [periplasm] <=> O2 [cytosol] | several | - | none (spontaneous) | -
Salmochelin s2 Fe III import | H+ [periplasm] + Salmochelin-S2-Fe-III [extracellular space] => H+ [cytosol] + Salmochelin-S2-Fe-III [periplasm] | several | - | NZ_CP085932_1_618 | -
Salmochelin s2 Fe III transport via ABC system periplasm | ATP [cytosol] + H2O [cytosol] + Salmochelin-S2-Fe-III [periplasm] => ADP [cytosol] + H+ [cytosol] + Phosphate [cytosol] + Salmochelin-S2-Fe-III [cytosol] | several | - | NZ_CP085932_1_635 | -
Salmochelin s2 Fe III reduction and offloading | FADH2 + 2 Salmochelin-S2-Fe-III => FAD + 2 Fe2+ + 2 H+ + 2 Salmochelin-S2 | cytosol | - | - | -
Salmochelin s2 hydrolase | H2O + Salmochelin-S2 => Salmochelin-S1 + Salmochelin-SX | cytosol | - | - | -
Salmochelin s1 hydrolase | H2O + Salmochelin-S1 => 2,3-dihydroxybenzoylserine + Salmochelin-SX | cytosol | - | - | -
Salmochelin S4 Fe III transport via ABC system periplasm | ATP [cytosol] + H2O [cytosol] + Salmochelin-S4-Fe-III [periplasm] => ADP [cytosol] + H+ [cytosol] + Phosphate [cytosol] + Salmochelin-S4-Fe-III [cytosol] | several | - | NZ_CP085932_1_635 | -
Salmochelin S4 Fe III reduction Fe III unloading | FADH2 + 2 Salmochelin-S4-Fe-III => FAD + 2 Fe2+ + 2 H+ + 2 Salmochelin-S4 | cytosol | - | - | -
Salmochelin S4 transport secretion periplasm | H+ [periplasm] + Salmochelin-S4 [periplasm] => H+ [cytosol] + Salmochelin-S4 [extracellular space] | several | - | - | -
Sulfate transport via ABC system (periplasm) | ATP [cytosol] + H2O [cytosol] + Sulfate [periplasm] => ADP [cytosol] + H+ [cytosol] + Phosphate [cytosol] + Sulfate [cytosol] | several | 3.6.3.25 | NZ_CP085932_1_1936 or NZ_CP085932_1_267 | -
Thiosulfate transport via ABC system (periplasm) | ATP [cytosol] + H2O [cytosol] + Thiosulfate [periplasm] => ADP [cytosol] + H+ [cytosol] + Phosphate [cytosol] + Thiosulfate [cytosol] | several | 3.6.3.25 | NZ_CP085932_1_1936 or NZ_CP085932_1_267 | -
Potassium transport in via proton symport (periplasm) | H+ [periplasm] + Potassium [periplasm] => H+ [cytosol] + Potassium [cytosol] | several | - | NZ_CP085932_1_1758 or NZ_CP085932_1_907 or NZ_CP085932_1_908 or (NZ_CP085932_1_907 and NZ_CP085932_1_908) | -
Potassium transport out via proton antiport (periplasm) | Potassium [cytosol] + H+ [periplasm] => H+ [cytosol] + Potassium [periplasm] | several | - | NZ_CP085932_1_1304 | -
Zinc (Zn+2) ABC transporter, efflux (periplasm) | ATP [cytosol] + H2O [cytosol] + Zinc [cytosol] => ADP [cytosol] + H+ [cytosol] + Phosphate [cytosol] + Zinc [periplasm] | several | 3.6.3.5 | NZ_CP085932_1_357 | -
Zinc (Zn+2) transport via ABC system (periplasm) | ATP [cytosol] + H2O [cytosol] + Zinc [periplasm] => ADP [cytosol] + H+ [cytosol] + Phosphate [cytosol] + Zinc [cytosol] | several | 3.6.3.5 | NZ_CP085932_1_1126 or NZ_CP085932_1_2031 or (NZ_CP085932_1_2574 and NZ_CP085932_1_2575 and NZ_CP085932_1_2703) | -

Subsystem: Inorganic Ion Transport and Metabolism